One subsystem of AGORA2 Enterococcus faecalis T12, a genome-scale metabolic model of Enterococcus faecalis T12, version 2.01: 174 reactions and 193 genes (part 2 of 2).

reaction | equation | compartment | EC | gene rule | PMID
Glycyl-L-proline transport via ABC system | ATP [cytosol] + Glycylproline [extracellular space] + H2O [cytosol] → ADP [cytosol] + Glycylproline [cytosol] + H+ [cytosol] + phosphate [cytosol] | several | - | (WME_RS07890 or WME_RS17225) or (WME_RS07880 or WME_RS17215) or (WME_RS07885 or WME_RS17230) or (WME_RS12015 or WME_RS17135 or WME_RS07420 or WME_RS07865 or WME_RS16990 or WME_RS08730 or WME_RS17210 or WME_RS15520 or WME_RS04290 or WME_RS10660) | -
Glycyl-L-tyrosine transport via ABC system | ATP [cytosol] + Glycyl-L-tyrosine [extracellular space] + H2O [cytosol] → ADP [cytosol] + Glycyl-L-tyrosine [cytosol] + H+ [cytosol] + phosphate [cytosol] | several | - | (WME_RS17225 or WME_RS07890) or (WME_RS17215 or WME_RS07880) or (WME_RS07885 or WME_RS17230) or (WME_RS12015 or WME_RS17135 or WME_RS07420 or WME_RS07865 or WME_RS16990 or WME_RS08730 or WME_RS17210 or WME_RS04290 or WME_RS15520 or WME_RS10660) | -
Glycine Reversible Transport via Proton Symport | Glycine [extracellular space] + H+ [extracellular space] ⇌ Glycine [cytosol] + H+ [cytosol] | several | - | 1169287.3.1032_7.peg | -
guanine transport in via proton symport | Guanine [extracellular space] + H+ [extracellular space] → Guanine [cytosol] + H+ [cytosol] | several | - | - | -
H2O Transport via Diffusion | H2O [extracellular space] ⇌ H2O [cytosol] | several | - | - | -
Heme transport via ABC system | ATP [cytosol] + H2O [cytosol] + Protoheme [extracellular space] → ADP [cytosol] + H+ [cytosol] + Protoheme [cytosol] + phosphate [cytosol] | several | 3.6.3.41 | - | -
Mercury (Hg+2) ABC transporter | ATP [cytosol] + H2O [cytosol] + Hg2+ [cytosol] → ADP [cytosol] + H+ [cytosol] + Hg2+ [extracellular space] + phosphate [cytosol] | several | - | WME_RS07715 or WME_RS14800 or WME_RS10480 or WME_RS07195 or WME_RS03765 | -
L-histidine reversible transport via proton symport | H+ [extracellular space] + L-histidine [extracellular space] ⇌ H+ [cytosol] + L-histidine [cytosol] | several | - | - | -
Hydroxymethylpyrimidine transport via ABC | 4-Amino-5-hydroxymethyl-2-methylpyrimidine [extracellular space] + ATP [cytosol] + H2O [cytosol] → 4-Amino-5-hydroxymethyl-2-methylpyrimidine [cytosol] + ADP [cytosol] + H+ [cytosol] + phosphate [cytosol] | several | - | 1169287.3.2364_28.peg or 1169287.3.2365_29.peg or 1169287.3.2366_26.peg | -
Hypoxanthine Transport | Hypoxanthine [extracellular space] ⇌ Hypoxanthine [cytosol] | several | - | WME_RS16585 or WME_RS08545 | -
L-isoleucine reversible transport via proton symport | H+ [extracellular space] + L-isoleucine [extracellular space] ⇌ H+ [cytosol] + L-isoleucine [cytosol] | several | - | WME_RS04880 | -
Transport of L-Isoleucine  via Sodium Symport | L-isoleucine [extracellular space] + Sodium [extracellular space] → L-isoleucine [cytosol] + Sodium [cytosol] | several | - | 1169287.3.253_27.peg | -
lactose transport via ABC system (import) | ATP [cytosol] + H2O [cytosol] + Lactose [extracellular space] → ADP [cytosol] + H+ [cytosol] + Lactose [cytosol] + phosphate [cytosol] | several | - | - | -
L-leucine reversible transport via proton symport | H+ [extracellular space] + L-leucine [extracellular space] ⇌ H+ [cytosol] + L-leucine [cytosol] | several | - | WME_RS04880 | -
Transport of L-Leucine via Sodium Symport | L-leucine [extracellular space] + Sodium [extracellular space] → L-leucine [cytosol] + Sodium [cytosol] | several | - | 1169287.3.253_27.peg | -
L-lysine reversible transport via proton symport | H+ [extracellular space] + L-lysine [extracellular space] ⇌ H+ [cytosol] + L-lysine [cytosol] | several | - | 1169287.3.256_28.peg or 1169287.3.257_27.peg | -
L-Lactate Reversible Transport via Proton Symport | H+ [extracellular space] + L-lactate [extracellular space] ⇌ H+ [cytosol] + L-lactate [cytosol] | several | - | - | -
maltohexaose transport via ABC system | ATP [cytosol] + H2O [cytosol] + Maltohexaose [extracellular space] → ADP [cytosol] + H+ [cytosol] + Maltohexaose [cytosol] + phosphate [cytosol] | several | - | WME_RS10195 or WME_RS10190 or WME_RS10200 | -
Maltotriose transport via ABC system | ATP [cytosol] + H2O [cytosol] + maltotriose [extracellular space] → ADP [cytosol] + H+ [cytosol] + maltotriose [cytosol] + phosphate [cytosol] | several | 3.6.3 | unknown gene and WME_RS10190 and WME_RS10195 and WME_RS10200 | -
maltose transport via ABC system | ATP [cytosol] + H2O [cytosol] + Maltose [extracellular space] → ADP [cytosol] + H+ [cytosol] + Maltose [cytosol] + phosphate [cytosol] | several | 3.6.3.19 | (WME_RS13670 and WME_RS13675 and WME_RS13680) or WME_RS08020 or (WME_RS10195 and WME_RS10190 and WME_RS10200) | -
maltose transport via PEP:Pyr PTS | Maltose [extracellular space] + Phosphoenolpyruvate [cytosol] → Maltose 6-phosphate [cytosol] + Pyruvate [cytosol] | several | - | (WME_RS04140 or WME_RS08115) and WME_RS06970 and unknown gene and (WME_RS08115 or WME_RS04140) | -
L-malate reversible transport via proton symport | H+ [extracellular space] + L-malate [extracellular space] ⇌ H+ [cytosol] + L-malate [cytosol] | several | - | - | -
mannose transport via ABC transporter | ATP [cytosol] + H2O [cytosol] + D-Mannose [extracellular space] → ADP [cytosol] + H+ [cytosol] + D-Mannose [cytosol] + phosphate [cytosol] | several | - | - | -
D-mannose transport via PEP:Pyr PTS | D-Mannose [extracellular space] + Phosphoenolpyruvate [cytosol] → D-Mannose 6-phosphate [cytosol] + Pyruvate [cytosol] | several | - | (WME_RS17740 or WME_RS04115 or WME_RS12680) or ((WME_RS12695 or WME_RS04105) and unknown gene and (WME_RS12690 or WME_RS04100 or WME_RS04105 or WME_RS05660 or WME_RS18340) and WME_RS06970 and (WME_RS17735 or WME_RS12685 or WME_RS04110)) | -
L-methionyl-L-alanine transport via ABC system | ATP [cytosol] + H2O [cytosol] + L-methionyl-L-alanine [extracellular space] → ADP [cytosol] + H+ [cytosol] + L-methionyl-L-alanine [cytosol] + phosphate [cytosol] | several | - | (WME_RS17225 or WME_RS07890) or (WME_RS17215 or WME_RS07880) or (WME_RS17230 or WME_RS07885) or (WME_RS04290 or WME_RS15520 or WME_RS10660 or WME_RS17210 or WME_RS08730 or WME_RS16990 or WME_RS07865 or WME_RS07420 or WME_RS17135 or WME_RS12015) | -
D-methionine transport via ABC system | ATP [cytosol] + H2O [cytosol] + D-Methionine [extracellular space] → ADP [cytosol] + H+ [cytosol] + D-Methionine [cytosol] + phosphate [cytosol] | several | - | unknown gene and (WME_RS14365 or WME_RS13305) and (WME_RS14360 or WME_RS17665 or WME_RS13300) | -
L-methionine S-oxide transport via ABC system | ATP [cytosol] + H2O [cytosol] + L-Methionine Sulfoxide [extracellular space] → ADP [cytosol] + H+ [cytosol] + L-Methionine Sulfoxide [cytosol] + phosphate [cytosol] | several | - | (WME_RS14360 or WME_RS17665 or WME_RS13300) and (WME_RS13305 or WME_RS14365) and unknown gene | -
L-methionine R-oxide transport via ABC system | ATP [cytosol] + H2O [cytosol] + L-methionine-R-sulfoxide [extracellular space] → ADP [cytosol] + H+ [cytosol] + L-methionine-R-sulfoxide [cytosol] + phosphate [cytosol] | several | - | (WME_RS13305 or WME_RS14365) and (WME_RS17665 or WME_RS13300 or WME_RS14360) and unknown gene | -
L-methionine transport via ABC system | ATP [cytosol] + H2O [cytosol] + L-methionine [extracellular space] → ADP [cytosol] + H+ [cytosol] + L-methionine [cytosol] + phosphate [cytosol] | several | - | 1169287.3.1029_23.peg or 1169287.3.1889_25.peg or 1169287.3.1890_24.peg or 1169287.3.1891_23.peg or 1169287.3.1898_28.peg or 1169287.3.1899_27.peg or 1169287.3.1900_26.peg or 1169287.3.2100_24.peg or 1169287.3.2101_23.peg or 1169287.3.2755_25.peg or 1169287.3.2756_24.peg or 1169287.3.2757_23.peg | -
Menaquinone Secretion/ Uptake (Menaquinone 8) | Menaquinone 8 [cytosol] ⇌ Menaquinone 8 [extracellular space] | several | - | - | -
mannitol transport via PEP:Pyr PTS | D-Mannitol [extracellular space] + Phosphoenolpyruvate [cytosol] → D-Mannitol 1-phosphate [cytosol] + Pyruvate [cytosol] | several | - | WME_RS06970 and (WME_RS05485 or WME_RS05500) and (WME_RS05475 or WME_RS05495) and (WME_RS05475 or WME_RS05495) and unknown gene | -
manganese transport via ABC system | ATP [cytosol] + H2O [cytosol] + Mn2+ [extracellular space] → ADP [cytosol] + H+ [cytosol] + Mn2+ [cytosol] + phosphate [cytosol] | several | 3.6.3.35 | (WME_RS13275 or WME_RS06320) and (WME_RS06325 or WME_RS13280) and (WME_RS13270 or WME_RS06315) and unknown gene | -
manganese transport in via proton symport | H+ [extracellular space] + Mn2+ [extracellular space] → H+ [cytosol] + Mn2+ [cytosol] | several | - | WME_RS12470 or WME_RS08715 | -
Menaquinone 7 secretion | Menaquinone 7 [cytosol] → Menaquinone 7 [extracellular space] | several | - | - | -
Transport of Thf, Extracellular | 5-Methyltetrahydrofolate [cytosol] → 5-Methyltetrahydrofolate [extracellular space] | several | - | - | -
Nicotinic acid transport in via ABC transporter | ATP [cytosol] + H2O [cytosol] + Nicotinate [extracellular space] → ADP [cytosol] + H+ [cytosol] + Nicotinate [cytosol] + phosphate [cytosol] | several | - | 1169287.3.864.peg | -
Sodium Proton Antiporter (H:Na Is 1:1) | H+ [extracellular space] + Sodium [cytosol] ⇌ H+ [cytosol] + Sodium [extracellular space] | several | - | (WME_RS05225 or WME_RS10975) or ((WME_RS05225 or WME_RS10975) and unknown gene) | -
Transport of Ammonium ion | Ammonium [extracellular space] ⇌ Ammonium [cytosol] | several | 3.2.1.18 | - | -
NMN permease | NMN [extracellular space] → NMN [cytosol] | several | - | 1169287.3.674_8.peg | -
O2 transport in via diffusion | O2 [extracellular space] → O2 [cytosol] | several | - | - | -
Lead (Pb+2) ABC transporter | ATP [cytosol] + H2O [cytosol] + Lead [cytosol] → ADP [cytosol] + H+ [cytosol] + Lead [extracellular space] + phosphate [cytosol] | several | - | WME_RS07715 or WME_RS10480 or WME_RS14800 or WME_RS07195 or WME_RS03765 | -
phosphate transport via ABC system | ATP [cytosol] + H2O [cytosol] + phosphate [extracellular space] → ADP [cytosol] + H+ [cytosol] + 2 phosphate [cytosol] | several | 3.6.3.27 | (WME_RS11850 or WME_RS11580) and (WME_RS11835 or WME_RS11830) and WME_RS11840 and WME_RS11845 | -
Transport of Orthophosphate | H+ [extracellular space] + phosphate [extracellular space] ⇌ H+ [cytosol] + phosphate [cytosol] | several | 3.2.1.18 | WME_RS14095 | -
Pantothenate transport via ECF transporter | ATP [cytosol] + H2O [cytosol] + (R)-Pantothenate [extracellular space] → ADP [cytosol] + H+ [cytosol] + phosphate [cytosol] + (R)-Pantothenate [cytosol] | several | - | - | -
Diphosphate export via proton symport | H+ [cytosol] + Diphosphate [cytosol] → H+ [extracellular space] + Diphosphate [extracellular space] | several | - | WME_RS14095 | -
L-proline transport via ABC system | ATP [cytosol] + H2O [cytosol] + L-proline [extracellular space] → ADP [cytosol] + H+ [cytosol] + phosphate [cytosol] + L-proline [cytosol] | several | - | WME_RS06790 or WME_RS06795 | -
Putrescine-ABC transport | ATP [cytosol] + H2O [cytosol] + Putrescine [extracellular space] → ADP [cytosol] + H+ [cytosol] + phosphate [cytosol] + Putrescine [cytosol] | several | 3.6.3.31 | unknown gene and (WME_RS14915 or WME_RS09550) and (WME_RS14910 or WME_RS09560) and (WME_RS09545 or WME_RS14920) and unknown genes and (WME_RS14925 or WME_RS09555) | -
Pyridoxamine transport via ECF transporter | ATP [cytosol] + H2O [cytosol] + Pyridoxamine [extracellular space] → ADP [cytosol] + H+ [cytosol] + phosphate [cytosol] + Pyridoxamine [cytosol] | several | - | - | -
Pyridoxine transport via ECF transporter | ATP [cytosol] + H2O [cytosol] + Pyridoxine [extracellular space] → ADP [cytosol] + H+ [cytosol] + phosphate [cytosol] + Pyridoxine [cytosol] | several | - | - | -
Pyridoxal transport via ECF transporter | ATP [cytosol] + H2O [cytosol] + Pyridoxal [extracellular space] → ADP [cytosol] + H+ [cytosol] + phosphate [cytosol] + Pyridoxal [cytosol] | several | - | - | -
Ubiquinone-8 uptake via ABC transporter | ATP [cytosol] + H2O [cytosol] + Ubiquinone-8 [extracellular space] → ADP [cytosol] + H+ [cytosol] + phosphate [cytosol] + Ubiquinone-8 [cytosol] | several | - | - | -
beta-glucuronidase reaction product export R406 | R406 [cytosol] → R406 [extracellular space] | several | - | - | -
R788 (Fostamatinib) transport in via proton symport | H+ [extracellular space] + R788 (Fostamatinib) [extracellular space] → H+ [cytosol] + R788 (Fostamatinib) [cytosol] | several | - | - | -
riboflavin transport in via proton symport reversible | H+ [extracellular space] + Riboflavin [extracellular space] ⇌ H+ [cytosol] + Riboflavin [cytosol] | several | - | WME_RS10815 | -
salicin transport via PEP:Pyr PTS | Phosphoenolpyruvate [cytosol] + Salicin [extracellular space] → Pyruvate [cytosol] + Salicin 6-phosphate [cytosol] | several | - | (WME_RS11100 or WME_RS14680 or WME_RS05105 or WME_RS11120) and (WME_RS14680 or WME_RS11100 or WME_RS11120 or WME_RS05105) and WME_RS06970 and unknown gene and (WME_RS11100 or WME_RS14680 or WME_RS05105 or WME_RS11120) | -
D sorbitol transport via PEPPyr PTS | Phosphoenolpyruvate [cytosol] + D-glucitol [extracellular space] → Pyruvate [cytosol] + D-Sorbitol 6-phosphate [cytosol] | several | - | WME_RS03885 and WME_RS06970 and WME_RS03880 and unknown gene and WME_RS03875 | -
L-serine reversible transport via proton symport | H+ [extracellular space] + L-serine [extracellular space] ⇌ H+ [cytosol] + L-serine [cytosol] | several | - | - | -
sulfate transport in via proton symport | H+ [extracellular space] + sulfate [extracellular space] ⇌ H+ [cytosol] + sulfate [cytosol] | several | - | WME_RS07935 or WME_RS16815 | -
spermidine transport via ABC system | ATP [cytosol] + H2O [cytosol] + Spermidine [extracellular space] → ADP [cytosol] + H+ [cytosol] + phosphate [cytosol] + Spermidine [cytosol] | several | 3.6.3.31 | (WME_RS14925 or WME_RS09555) and unknown genes and (WME_RS09545 or WME_RS14920) and unknown gene and (WME_RS09560 or WME_RS14910) and (WME_RS14915 or WME_RS09550) | -
succinate transport via proton symport | H+ [extracellular space] + Succinate [extracellular space] ⇌ H+ [cytosol] + Succinate [cytosol] | several | - | - | -
sucrose transport via PEP:Pyr PTS | Phosphoenolpyruvate [cytosol] + Sucrose [extracellular space] → Pyruvate [cytosol] + Sucrose 6-phosphate [cytosol] | several | 2.7.1.69 | unknown gene and (WME_RS06010 or WME_RS14060 or WME_RS06185) and WME_RS06970 and (WME_RS06010 or WME_RS14060 or WME_RS06185) | -
Tetrahydrofolate secretion | 5,6,7,8-Tetrahydrofolate [cytosol] → 5,6,7,8-Tetrahydrofolate [extracellular space] | several | - | - | -
thiamine transport via ABC system | ATP [cytosol] + H2O [cytosol] + Thiamin [extracellular space] → ADP [cytosol] + H+ [cytosol] + phosphate [cytosol] + Thiamin [cytosol] | several | - | 1169287.3.2622.peg | -
Thiamine Transport in via Proton Antiport | H+ [cytosol] + Thiamin [extracellular space] ⇌ H+ [extracellular space] + Thiamin [cytosol] | several | - | WME_RS17955 | -
L-threonine reversible transport via proton symport | H+ [extracellular space] + L-threonine [extracellular space] ⇌ H+ [cytosol] + L-threonine [cytosol] | several | - | - | -
Trimethylamine N-oxide transport via proton symport, reversible | H+ [extracellular space] + Trimethylamine N-oxide [extracellular space] ⇌ H+ [cytosol] + Trimethylamine N-oxide [cytosol] | several | - | - | -
Trimethylamine transport via proton symport, reversible | H+ [extracellular space] + trimethylamine [extracellular space] ⇌ H+ [cytosol] + trimethylamine [cytosol] | several | - | - | -
trehalose transport via PEP:Pyr PTS | Phosphoenolpyruvate [cytosol] + Trehalose [extracellular space] → Pyruvate [cytosol] + alpha,alpha-Trehalose 6-phosphate [cytosol] | several | 2.7.1.69 | WME_RS06970 and WME_RS13630 and WME_RS13630 and unknown gene | -
L-tryptophan reversible transport via proton symport | H+ [extracellular space] + L-tryptophan [extracellular space] ⇌ H+ [cytosol] + L-tryptophan [cytosol] | several | - | - | -
Tyramine transport in via proton symport reversible | H+ [extracellular space] + Tyramine [extracellular space] ⇌ H+ [cytosol] + Tyramine [cytosol] | several | - | - | -
L-tyrosine reversible transport via proton symport | H+ [extracellular space] + L-tyrosine [extracellular space] ⇌ H+ [cytosol] + L-tyrosine [cytosol] | several | - | 1169287.3.575.peg | -
uracil transport in via proton symport | H+ [extracellular space] + uracil [extracellular space] → H+ [cytosol] + uracil [cytosol] | several | - | WME_RS17955 or WME_RS11655 | -
L-valine reversible transport via proton symport | H+ [extracellular space] + L-valine [extracellular space] ⇌ H+ [cytosol] + L-valine [cytosol] | several | - | WME_RS04880 | -
L-Valine Transport in via Sodium Symport | Sodium [extracellular space] + L-valine [extracellular space] → Sodium [cytosol] + L-valine [cytosol] | several | - | 1169287.3.253_27.peg | -
xanthine transport in via proton symport | H+ [extracellular space] + Xanthine [extracellular space] → H+ [cytosol] + Xanthine [cytosol] | several | - | 1169287.3.1980.peg | -
zinc transport via ABC system | ATP [cytosol] + H2O [cytosol] + Zinc [extracellular space] → ADP [cytosol] + H+ [cytosol] + phosphate [cytosol] + Zinc [cytosol] | several | 3.6.3.5 | WME_RS04260 and WME_RS04270 and WME_RS04265 | -
Major Facilitator (Mfs) Tcdb:2.A.18.6.3 | L-glutamate [extracellular space] + Sodium [extracellular space] → L-glutamate [cytosol] + Sodium [cytosol] | several | - | WME_RS05380 | -
Major Facilitator(MFS) TCDB:2.A.1.14.6 | Chloride [extracellular space] ⇌ Chloride [cytosol] | several | - | WME_RS16830 | -
7-Aminoclonazepam transport, reversible, hypothetical reaction | 7-Aminoclonazepam [extracellular space] ⇌ 7-Aminoclonazepam [cytosol] | several | - | - | -
7-Amino Nitrozepam transport, reversible, hypothetical reaction | 7-Amino Nitrozepam [extracellular space] ⇌ 7-Amino Nitrozepam [cytosol] | several | - | - | -
Chloramphenicol transport, reversible, hypothetical reaction | Chloramphenicol [extracellular space] ⇌ Chloramphenicol [cytosol] | several | - | - | -
Clonazepam transport, reversible, hypothetical reaction | Clonazepam [extracellular space] ⇌ Clonazepam [cytosol] | several | - | - | -
Nitrosochloramphenicol transport, reversible, hypothetical reaction | Nitrosochloramphenicol [extracellular space] ⇌ Nitrosochloramphenicol [cytosol] | several | - | - | -
Nitrazepam transport, reversible, hypothetical reaction | Nitrazepam, Benzalin, Neozepam [extracellular space] ⇌ Nitrazepam, Benzalin, Neozepam [cytosol] | several | - | - | -
Copper transport via ABC system | ATP [cytosol] + Cu2+ [extracellular space] + H2O [cytosol] → ADP [cytosol] + Cu2+ [cytosol] + H+ [cytosol] + phosphate [cytosol] | several | 3.6.3.4 | WME_RS05235 or WME_RS07715 or WME_RS14800 or WME_RS10480 or WME_RS07195 or WME_RS03765 | -
Copper export via ATPase | ATP [cytosol] + Cu2+ [cytosol] + H2O [cytosol] → ADP [cytosol] + Cu2+ [extracellular space] + H+ [cytosol] + phosphate [cytosol] | several | 3.6.3, 3.6.3.4 | WME_RS14800 or WME_RS10480 or WME_RS03765 or WME_RS07195 or WME_RS05235 or WME_RS07715 | -
H+/K+ Gastric/Non-Gastric P-ATPase And ABC ATPase | ATP [cytosol] + H2O [cytosol] + potassium [extracellular space] → ADP [cytosol] + H+ [extracellular space] + potassium [cytosol] + phosphate [cytosol] | several | 3.6.3.10, 3.6.3.12 | WME_RS06275 or WME_RS06270 or WME_RS06280 | -
potassium transport via uniport reversible (facilitated diffusion) | potassium [extracellular space] ⇌ potassium [cytosol] | several | - | - | -
potassium proton antiporter irreversible | H+ [extracellular space] + potassium [cytosol] → H+ [cytosol] + potassium [extracellular space] | several | - | WME_RS05220 or WME_RS16140 | -
ammonium transport out via K+ antiport | potassium [cytosol] + Ammonium [extracellular space] → potassium [extracellular space] + Ammonium [cytosol] | several | - | WME_RS06175 | -
magnesium transport via ABC system | ATP [cytosol] + H2O [cytosol] + magnesium [extracellular space] → ADP [cytosol] + H+ [cytosol] + magnesium [cytosol] + phosphate [cytosol] | several | 3.6.3.2 | - | -
magnesium transport in/out via permease (no H+) | magnesium [cytosol] ⇌ magnesium [extracellular space] | several | - | WME_RS08275 | -
D-ribose transport out via ABC system | ATP [cytosol] + H2O [cytosol] + D-ribose [cytosol] → ADP [cytosol] + H+ [cytosol] + phosphate [cytosol] + D-ribose [extracellular space] | several | - | unknown gene and WME_RS16610 and unknown genes | -
D-ribose transport via ABC system | ATP [cytosol] + H2O [cytosol] + D-ribose [extracellular space] → ADP [cytosol] + H+ [cytosol] + phosphate [cytosol] + D-ribose [cytosol] | several | 3.6.3.17 | (unknown gene and WME_RS16610 and unknown genes or WME_RS16605 | -

Subsystem: Transport, extracellular